linoleate biosynthesis II (animals) in an organism or community that the file does not name
Subsystem of 370_genome (pavan-kumar-s/community_modelling), a genome-scale metabolic model of an organism or community that the file does not name. It holds 33 reactions and 4 genes.

1. Butanoate:CoA ligase (AMP-forming) (rxn00873_c0), EC 6.2.1.3
   ATP + CoA + Butyrate => H+ + AMP + PPi + Butyryl-CoA  (cytosol)
   Genes: NODE_1_938702_936915 or NODE_1_547696_545921 or NODE_2_264072_262264 or NODE_3_23085_24905

2. Palmitate:CoA ligase (AMP-forming) (rxn00947_c0), EC 6.2.1.3
   ATP + CoA + Palmitate => H+ + AMP + PPi + Palmitoyl-CoA  (cytosol)
   Genes: NODE_1_938702_936915 or NODE_1_547696_545921 or NODE_2_264072_262264 or NODE_3_23085_24905

3. FACOAL140(ISO) (rxn05247_c0), EC 6.2.1.3
   ATP + CoA + fa1 => AMP + PPi + fa1coa  (cytosol)
   Genes: NODE_1_938702_936915 or NODE_1_547696_545921 or NODE_2_264072_262264 or NODE_3_23085_24905

4. FACOAL150(anteiso) (rxn05248_c0), EC 6.2.1.3
   ATP + CoA + fa4 => AMP + PPi + fa4coa  (cytosol)
   Genes: NODE_1_938702_936915 or NODE_1_547696_545921 or NODE_2_264072_262264 or NODE_3_23085_24905

5. FACOAL150(ISO) (rxn05249_c0), EC 6.2.1.3
   ATP + CoA + fa3 => AMP + PPi + fa3coa  (cytosol)
   Genes: NODE_1_938702_936915 or NODE_1_547696_545921 or NODE_2_264072_262264 or NODE_3_23085_24905

6. FACOAL160(ISO) (rxn05250_c0), EC 6.2.1.3
   ATP + CoA + fa6 => AMP + PPi + fa6coa  (cytosol)
   Genes: NODE_1_938702_936915 or NODE_1_547696_545921 or NODE_2_264072_262264 or NODE_3_23085_24905

7. FACOAL170(anteiso) (rxn05251_c0), EC 6.2.1.3
   ATP + CoA + fa12 => AMP + PPi + fa12coa  (cytosol)
   Genes: NODE_1_938702_936915 or NODE_1_547696_545921 or NODE_2_264072_262264 or NODE_3_23085_24905

8. FACOAL170(ISO) (rxn05252_c0), EC 6.2.1.3
   ATP + CoA + fa11 => AMP + PPi + fa11coa  (cytosol)
   Genes: NODE_1_938702_936915 or NODE_1_547696_545921 or NODE_2_264072_262264 or NODE_3_23085_24905

9. acyl-coenzyme A ligase (rxn05736_c0), EC 6.2.1.3
   ATP + CoA + Myristic acid => H+ + AMP + PPi + Myristoyl-CoA  (cytosol)
   Genes: NODE_1_938702_936915 or NODE_1_547696_545921 or NODE_2_264072_262264 or NODE_3_23085_24905

10. fatty-acid-CoA ligase (decanoate transport via vectoral Co-A coupling) (rxn08448_c0), EC 6.2.1.3
   ATP [cytosol] + CoA [cytosol] + H+ [extracellular space] + Decanoate [extracellular space] => 2 H+ [cytosol] + AMP [cytosol] + PPi [cytosol] + Decanoyl-CoA [cytosol]
   Genes: NODE_1_938702_936915 or NODE_1_547696_545921 or NODE_2_264072_262264 or NODE_3_23085_24905

11. fatty-acid-CoA ligase (dodecanoate transport via vectoral Co-A coupling) (rxn08449_c0), EC 6.2.1.3
   ATP [cytosol] + CoA [cytosol] + H+ [extracellular space] + ddca [extracellular space] => 2 H+ [cytosol] + AMP [cytosol] + PPi [cytosol] + Lauroyl-CoA [cytosol]
   Genes: NODE_1_938702_936915 or NODE_1_547696_545921 or NODE_2_264072_262264 or NODE_3_23085_24905

12. fatty-acid-CoA ligase (tetradecanoate transport via vectoral Co-A coupling) (rxn08450_c0), EC 6.2.1.3
   ATP [cytosol] + CoA [cytosol] + H+ [extracellular space] + Myristic acid [extracellular space] => 2 H+ [cytosol] + AMP [cytosol] + PPi [cytosol] + Myristoyl-CoA [cytosol]
   Genes: NODE_1_938702_936915 or NODE_1_547696_545921 or NODE_2_264072_262264 or NODE_3_23085_24905

13. fatty-acid-CoA ligase (tetradecenoate transport via vectoral Co-A coupling) (rxn08451_c0), EC 6.2.1.3
   ATP [cytosol] + CoA [cytosol] + H+ [extracellular space] + tetradecenoate [extracellular space] => H+ [cytosol] + AMP [cytosol] + PPi [cytosol] + Tetradecenoyl-CoA [cytosol]
   Genes: NODE_1_938702_936915 or NODE_1_547696_545921 or NODE_2_264072_262264 or NODE_3_23085_24905

14. fatty-acid-CoA ligase (hexadecanoate transport via vectoral Co-A coupling) (rxn08452_c0), EC 6.2.1.3
   ATP [cytosol] + CoA [cytosol] + H+ [extracellular space] + Palmitate [extracellular space] => 2 H+ [cytosol] + AMP [cytosol] + PPi [cytosol] + Palmitoyl-CoA [cytosol]
   Genes: NODE_1_938702_936915 or NODE_1_547696_545921 or NODE_2_264072_262264 or NODE_3_23085_24905

15. fatty-acid-CoA ligase (hexadecenoate transport via vectoral Co-A coupling) (rxn08453_c0), EC 6.2.1.3
   ATP [cytosol] + CoA [cytosol] + H+ [extracellular space] + hexadecenoate [extracellular space] => H+ [cytosol] + AMP [cytosol] + PPi [cytosol] + Hexadecenoyl-CoA [cytosol]
   Genes: NODE_1_938702_936915 or NODE_1_547696_545921 or NODE_2_264072_262264 or NODE_3_23085_24905

16. fatty-acid-CoA ligase (octadecanoate transport via vectoral Co-A coupling) (rxn08454_c0), EC 6.2.1.3
   ATP [cytosol] + CoA [cytosol] + H+ [extracellular space] + ocdca [extracellular space] => 2 H+ [cytosol] + AMP [cytosol] + PPi [cytosol] + strcoa [cytosol]
   Genes: NODE_1_938702_936915 or NODE_1_547696_545921 or NODE_2_264072_262264 or NODE_3_23085_24905

17. fatty-acid-CoA ligase (octadecenoate transport via vectoral Co-A coupling) (rxn08455_c0), EC 6.2.1.3
   ATP [cytosol] + CoA [cytosol] + H+ [extracellular space] + octadecenoate [extracellular space] => H+ [cytosol] + AMP [cytosol] + PPi [cytosol] + Octadecenoyl-CoA [cytosol]
   Genes: NODE_1_938702_936915 or NODE_1_547696_545921 or NODE_2_264072_262264 or NODE_3_23085_24905

18. fatty-acid-CoA ligase (hexanoate transport via vectoral Co-A coupling) (rxn08456_c0), EC 6.2.1.3
   ATP [cytosol] + CoA [cytosol] + H+ [extracellular space] + Hexanoate [extracellular space] => 2 H+ [cytosol] + AMP [cytosol] + PPi [cytosol] + Hexanoyl-CoA [cytosol]
   Genes: NODE_1_938702_936915 or NODE_1_547696_545921 or NODE_2_264072_262264 or NODE_3_23085_24905

19. fatty-acid-CoA ligase (octanoate transport via vectoral Co-A coupling) (rxn08457_c0), EC 6.2.1.3
   ATP [cytosol] + CoA [cytosol] + H+ [extracellular space] + octanoate [extracellular space] => 2 H+ [cytosol] + AMP [cytosol] + PPi [cytosol] + Octanoyl-CoA [cytosol]
   Genes: NODE_1_938702_936915 or NODE_1_547696_545921 or NODE_2_264072_262264 or NODE_3_23085_24905

20. octanoyl-CoA ligase (rxn09444_c0), EC 6.2.1.3
   ATP + CoA + octanoate => H+ + AMP + PPi + Octanoyl-CoA  (cytosol)
   Genes: NODE_1_938702_936915 or NODE_1_547696_545921 or NODE_2_264072_262264 or NODE_3_23085_24905

21. fatty-acid--CoA ligase (octadecynoate) (rxn09447_c0), EC 6.2.1.3
   ATP + CoA + octadecynoate => AMP + PPi + Octadecynoyl-CoA  (cytosol)
   Genes: NODE_1_938702_936915 or NODE_1_547696_545921 or NODE_2_264072_262264 or NODE_3_23085_24905

22. acyl-coenzyme A ligase (rxn09449_c0), EC 6.2.1.3
   ATP + CoA + ocdca => H+ + AMP + PPi + strcoa  (cytosol)
   Genes: NODE_1_938702_936915 or NODE_1_547696_545921 or NODE_2_264072_262264 or NODE_3_23085_24905

23. acyl-coenzyme A ligase (rxn09452_c0), EC 6.2.1.3
   ATP + CoA + ddca => H+ + AMP + PPi + Lauroyl-CoA  (cytosol)
   Genes: NODE_1_938702_936915 or NODE_1_547696_545921 or NODE_2_264072_262264 or NODE_3_23085_24905

24. fatty-acid--CoA ligase (decanoate), peroxisomal (rxn09453_c0), EC 6.2.1.3
   ATP + CoA + Decanoate => H+ + AMP + PPi + Decanoyl-CoA  (cytosol)
   Genes: NODE_1_938702_936915 or NODE_1_547696_545921 or NODE_2_264072_262264 or NODE_3_23085_24905

25. fatty-acid--CoA ligase (Iso-C16:1) (rxn10019_c0), EC 6.2.1.3
   ATP + CoA + Fatty acid (Iso-C16:1) <=> H+ + AMP + PPi + Iso-C16:1 CoA  (cytosol)
   Genes: NODE_1_938702_936915 or NODE_1_547696_545921 or NODE_2_264072_262264 or NODE_3_23085_24905

26. fatty-acid--CoA ligase (anteiso-C17:1) (rxn10020_c0), EC 6.2.1.3
   ATP + CoA + Fatty acid (Anteiso-C17:1) <=> H+ + AMP + PPi + Anteiso-C17:1 CoA  (cytosol)
   Genes: NODE_1_938702_936915 or NODE_1_547696_545921 or NODE_2_264072_262264 or NODE_3_23085_24905

27. fatty-acid--CoA ligase (Iso-C17:1) (rxn10021_c0), EC 6.2.1.3
   ATP + CoA + Fatty acid (Iso-C17:1) <=> H+ + AMP + PPi + Iso-C17:1 CoA  (cytosol)
   Genes: NODE_1_938702_936915 or NODE_1_547696_545921 or NODE_2_264072_262264 or NODE_3_23085_24905

28. fatty-acid--CoA ligase (Iso-C14:0) (rxn10404_c0), EC 6.2.1.3
   ATP + CoA + fa1 => AMP + PPi + Iso-C14:0 CoA  (cytosol)
   Genes: NODE_1_938702_936915 or NODE_1_547696_545921 or NODE_2_264072_262264 or NODE_3_23085_24905

29. fatty-acid--CoA ligase (anteiso-C15:0) (rxn10405_c0), EC 6.2.1.3
   ATP + CoA + fa4 => AMP + PPi + Anteiso-C15:0 CoA  (cytosol)
   Genes: NODE_1_938702_936915 or NODE_1_547696_545921 or NODE_2_264072_262264 or NODE_3_23085_24905

30. fatty-acid--CoA ligase (Iso-C15:0) (rxn10406_c0), EC 6.2.1.3
   ATP + CoA + fa3 => AMP + PPi + Iso-C15:0 CoA  (cytosol)
   Genes: NODE_1_938702_936915 or NODE_1_547696_545921 or NODE_2_264072_262264 or NODE_3_23085_24905

31. fatty-acid--CoA ligase (Iso-C16:0) (rxn10407_c0), EC 6.2.1.3
   ATP + CoA + fa6 => AMP + PPi + Iso-C16:0 CoA  (cytosol)
   Genes: NODE_1_938702_936915 or NODE_1_547696_545921 or NODE_2_264072_262264 or NODE_3_23085_24905

32. fatty-acid--CoA ligase (Iso-C17:0) (rxn10409_c0), EC 6.2.1.3
   ATP + CoA + fa11 => AMP + PPi + Iso-C17:0 CoA  (cytosol)
   Genes: NODE_1_938702_936915 or NODE_1_547696_545921 or NODE_2_264072_262264 or NODE_3_23085_24905

33. acyl coa transferase (c18:1(c9)) (rxn12282_c0), EC 6.2.1.3
   ATP + CoA + Oleate => H+ + AMP + PPi + cis-octadec-9-enoyl-coa  (cytosol)
   Genes: NODE_1_938702_936915 or NODE_1_547696_545921 or NODE_2_264072_262264 or NODE_3_23085_24905